AGORA2 Campylobacter jejuni subsp jejuni 1854: CoA synthesis
Organism: Campylobacter jejuni subsp jejuni 1854
12 reactions and 11 genes.

1. acyl-carrier protein synthase, EC 2.7.8.7
   apoprotein + CoA => acyl carrier protein + H+ + adenosine 3,5-bismonophosphate(4-)  (cytosol)
   Genes: CJE77_RS05675

2. ATP:Pantothenate 4-Phosphotransferase, EC 2.7.1.33
   ATP + pantetheine <=> ADP + H+ + Pantetheine 4-phosphate  (cytosol)
   Genes: 889233.3.1274_9.peg

3. Phosphopantetheine Adenylyltransferase (Ec 2.7.7.3)
   ATP + H+ + Pantetheine 4-phosphate => Dephospho-CoA + Diphosphate  (cytosol)
   Genes: 889233.3.1183_15.peg

4. Dephospho Coenzyme A Kinase, EC 2.7.1.24
   ATP + Dephospho-CoA => ADP + CoA + H+  (cytosol)
   Genes: 889233.3.1077_12.peg

5. 2 dehydropantoate formaldehyde lyase 3 methyl 2 oxobutanoate forming
   2-Dehydropantoate <=> 3-methyl-2-oxobutanoate + formaldehyde  (cytosol)
   Genes: CJE77_RS03405

6. 3-methyl-2-oxobutanoate hydroxymethyltransferase, EC 2.1.2.11
   3-methyl-2-oxobutanoate + H2O + 5,10-Methylenetetrahydrofolate => 2-Dehydropantoate + 5,6,7,8-Tetrahydrofolate  (cytosol)
   Genes: 889233.3.96.peg

7. 2 dehydropantoate 2 reductase, EC 1.1.1.169
   2-Dehydropantoate + H+ + NADPH <=> NADP+ + (R)-Pantoate  (cytosol)
   Genes: WP_002898544.1 or CJE77_RS03190

8. pantothenate synthase, EC 6.3.2.1
   beta-alanine + ATP + (R)-Pantoate => AMP + H+ + (R)-Pantothenate + Diphosphate  (cytosol)
   Genes: 889233.3.97.peg

9. Pantothenate Kinase, EC 2.7.1.33
   ATP + (R)-Pantothenate => D-4-Phosphopantothenate + ADP + H+  (cytosol)
   Genes: 889233.3.1274_9.peg

10. Phosphopantothenate-Cysteine Ligase, EC 6.3.2.-, 6.3.2.5
   D-4-Phosphopantothenate + ATP + L-cysteine => N-((R)-4-Phosphopantothenoyl)-L-cysteine + AMP + H+ + Diphosphate  (cytosol)
   Genes: CJE77_RS07800

11. Phosphopantothenoylcysteine Decarboxylase, EC 4.1.1.36
   N-((R)-4-Phosphopantothenoyl)-L-cysteine + H+ => CO2 + Pantetheine 4-phosphate  (cytosol)
   Genes: 889233.3.111.peg

12. (R)-4-Phosphopantothenate:L-Cysteine Ligase Ec:6.3.2.5
   D-4-Phosphopantothenate + CTP + L-cysteine => N-((R)-4-Phosphopantothenoyl)-L-cysteine + CMP + H+ + Diphosphate  (cytosol)
   Genes: 889233.3.111.peg